Generated by homology with MetaCyc database (JunGeng/Microbiota-D3): methylerythritol phosphate pathway II
Organism: Parasutterella excrementihominis YIT 11859
7 reactions and 6 genes.

- (E)-4-hydroxy-3-methylbut-2-en-1-yl diphosphate + 2 H+ + 2 Reduced-ferredoxins -> isopentenyl diphosphate + 2 Oxidized-ferredoxins + H2O in the system. isopentenyl-diphosphate:NAD(P)+ oxidoreductase (EC 1.17.7.4), encoded by ispH [WP_008811701.1].
- (E)-4-hydroxy-3-methylbut-2-en-1-yl diphosphate + 2 H+ + 2 Reduced-ferredoxins -> dimethylallyl diphosphate + 2 Oxidized-ferredoxins + H2O in the system. dimethylallyl-diphosphate:NAD(P)+ oxidoreductase (EC 1.17.7.4), encoded by ispH [WP_008811701.1].
- D-glyceraldehyde 3-phosphate + H+ + pyruvate -> CO2 + 1-deoxy-D-xylulose 5-phosphate in the system. 1-deoxy-D-xylulose-5-phosphate synthase;1-deoxy-D-xylulose 5-phosphate synthase;1-deoxyxylulose-5-phosphate synthase (EC 2.2.1.7), encoded by dxs [WP_008811057.1].
- 2-C-methyl-D-erythritol 4-phosphate + NADP+ <-> 1-deoxy-D-xylulose 5-phosphate + NADPH + H+ in the system. 1-deoxy-D-xylulose 5-phosphate reductoisomerase;1-deoxy-D-ribulose 5-phosphate reductoisomerase (EC 1.1.1.267), encoded by HMPREF9439_RS00325 [WP_008863280.1].
- 2-C-methyl-D-erythritol 4-phosphate + CTP + H+ -> 4-(cytidine 5'-diphospho)-2-C-methyl-D-erythritol + diphosphate in the system. 2-C-methyl-D-erythritol 4-phosphate cytidylyltransferase;4-diphosphocytidyl-2C-methyl-D-erythritol synthase (EC 2.7.7.60), encoded by ispD [WP_008864814.1].
- 4-(cytidine 5'-diphospho)-2-C-methyl-D-erythritol + ATP -> 2-phospho-4-(cytidine 5'-diphospho)-2-C-methyl-D-erythritol + ADP + H+ in the system. 4-(cytidine 5'-diphospho)-2-C-methyl-D-erythritol kinase;4-diphosphocytidyl-2-C-methyl-D-erythritol kinase (EC 2.7.1.148), encoded by ispE [WP_008863461.1].
- 2-phospho-4-(cytidine 5'-diphospho)-2-C-methyl-D-erythritol -> 2-C-methyl-D-erythritol-2,4-cyclodiphosphate + CMP in the system. 2-C-methyl-D-erythritol 2,4-cyclodiphosphate synthase;2C-methyl-D-erythritol 2,4-cyclodiphosphate synthase (EC 4.6.1.12), encoded by ispF [WP_008811044.1].

Genes: ispH, ispF, dxs, HMPREF9439_RS00325, ispD, ispE